Cardiolipin Biosynthesis CL(16:1(9Z)/16:1(9Z)/14:0/16:0) (SMP0640560)

Organism: Rattus norvegicus
Category: Metabolite Pathway / Metabolic
Propagated by homology from SMP0209713

Description:
Cardiolipin (CL) is an important component of the inner mitochondrial membrane where it constitutes about 20% of the total lipid composition. It is essential for the optimal function of numerous enzymes that are involved in mitochondrial energy metabolism (Wikipedia). Cardiolipin biosynthesis occurs mainly in the mitochondria, but there also exists an alternative synthesis route for CDP-diacylglycerol that takes place in the endoplasmic reticulum. This second route may supplement this pathway. All membrane-localized enzymes are coloured dark green in the image. First, dihydroxyacetone phosphate (or glycerone phosphate) from glycolysis is used by the cytosolic enzyme glycerol-3-phosphate dehydrogenase [NAD(+)] to synthesize sn-glycerol 3-phosphate. Second, the mitochondrial outer membrane enzyme glycerol-3-phosphate acyltransferase esterifies an acyl-group to the sn-1 position of sn-glycerol 3-phosphate to form 1-acyl-sn-glycerol 3-phosphate (lysophosphatidic acid or LPA). Third, the enzyme 1-acyl-sn-glycerol-3-phosphate acyltransferase converts LPA into phosphatidic acid (PA or 1,2-diacyl-sn-glycerol 3-phosphate) by esterifying an acyl-group to the sn-2 position of the glycerol backbone. PA is then transferred to the inner mitochondrial membrane to continue cardiolipin synthesis. Fourth, magnesium-dependent phosphatidate cytidylyltransferase catalyzes the conversion of PA into CDP-diacylglycerol. Fifth, CDP-diacylglycerol--glycerol-3-phosphate 3-phosphatidyltransferase synthesizes phosphatidylglycerophosphate (PGP). Sixth, phosphatidylglycerophosphatase and protein-tyrosine phosphatase dephosphorylates PGP to form phosphatidylglycerol (PG). Last, cardiolipin synthase catalyzes the synthesis of cardiolipin by transferring a phosphatidyl group from a second CDP-diacylglycerol to PG. It requires a divalent metal cation cofactor.

References:
PMID 15057822, PMID 22673903, PMID 15489334, PMID 15632090